One subsystem of TBhypometabat3765Balanced (celawson87/reverseEcology), a genome-scale metabolic model of an organism or community that the file does not name: 7 reactions and 5 genes.

reaction | equation | compartment | EC | gene rule | PMID
ATP:dephospho-CoA 3'-phosphotransferase | ATP + Dephospho-CoA => CoA + ADP | cytoplasm | 2.7.1.24 | kb|g.250091.CDS.279 | -
(R)-Pantoate:beta-alanine ligase (AMP-forming) | ATP + beta-Alanine + Pantoate => PPi + AMP + PAN | cytoplasm | 6.3.2.1 | kb|g.250091.CDS.659 | -
ATP:pantothenate 4'-phosphotransferase | ATP + PAN <=> ADP + 4-phosphopantothenate | cytoplasm | 2.7.1.33 | kb|g.250091.CDS.662 | -
phosphopantothenate-cysteine ligase | CTP + L-Cysteine + 4-phosphopantothenate => PPi + CMP + (R)-4'-Phosphopantothenoyl-L-cysteine | cytoplasm | 6.3.2.5 | kb|g.250091.CDS.214 | -
N-[(R)-4'-Phosphopantothenoyl]-L-cysteine carboxy-lyase | H+ + (R)-4'-Phosphopantothenoyl-L-cysteine => CO2 + Phosphopantetheine | cytoplasm | 4.1.1.36 | kb|g.250091.CDS.214 and kb|g.250091.CDS.214 | -
(R)-4'-Phosphopantothenate:L-cysteine ligase | ATP + L-Cysteine + 4-phosphopantothenate => PPi + (R)-4'-Phosphopantothenoyl-L-cysteine + AMP | cytoplasm | 6.3.2.5 | kb|g.250091.CDS.214 | -
5,10-Methylenetetrahydrofolate:3-methyl-2-oxobutanoate | H2O + 5-10-Methylenetetrahydrofolate + 3-Methyl-2-oxobutanoate <=> Tetrahydrofolate + 2-Dehydropantoate | cytoplasm | 2.1.2.11 | kb|g.250091.CDS.972 | -

Subsystem: Coenzyme A Biosynthesis